Eggerthella_lenta_DSM15644 (turnbaughlab/2022_Elenta_metabolicReconstructions): Methionine and cysteine metabolism
Organism: Eggerthella lenta
14 reactions and 28 genes.

- S-Adenosyl-L-homocysteine + H2O <-> Adenosine + L-homocysteine in the cytosol. Adenosylhomocysteinase, encoded by Eggerthella_lenta_DSM15644.CDS.50_CDS or Eggerthella_lenta_DSM15644.CDS.50 or Eggerthella_lenta_DSM15644.CDS.463_CDS or Eggerthella_lenta_DSM15644.CDS.463.
- O-Acetyl-L-homoserine + Reduced thioredoxin + thiosulfate(2-) <-> acetate + H+ + L-homocysteine + Sulfite + Oxidized thioredoxin in the cytosol. O-Acetyl-L-homoserine acetate-lyase, encoded by Eggerthella_lenta_DSM15644.CDS.1698 or Eggerthella_lenta_DSM15644.CDS.1698_CDS.
- O-Acetyl-L-serine + Reduced thioredoxin + thiosulfate(2-) <-> acetate + L-cysteine + H+ + Sulfite + Oxidized thioredoxin in the cytosol. cysteine synthase (Thiosulfate), encoded by Eggerthella_lenta_DSM15644.CDS.2756_CDS or Eggerthella_lenta_DSM15644.CDS.2756.
- 3-Sulfolactate <-> H+ + pyruvate + Sulfite in the cytosol. 3-sulfolactate bisulfite-lyase, encoded by Eggerthella_lenta_DSM15644.CDS.2541 or Eggerthella_lenta_DSM15644.CDS.2541_CDS.
- Acetyl-CoA + L-homoserine <-> O-Acetyl-L-homoserine + CoA in the cytosol. homoserine O-trans-acetylase (EC 2.3.1.31), encoded by Eggerthella_lenta_DSM15644.CDS.1328_CDS or Eggerthella_lenta_DSM15644.CDS.1328 or Eggerthella_lenta_DSM15644.CDS.1920_CDS or Eggerthella_lenta_DSM15644.CDS.1920.
- O-Acetyl-L-homoserine + Hydrogen sulfide -> acetate + H+ + L-homocysteine in the cytosol. O-acetylhomoserine (thiol)-lyase (EC 2.5.1.49), encoded by Eggerthella_lenta_DSM15644.CDS.1698 or Eggerthella_lenta_DSM15644.CDS.1698_CDS.
- L-homoserine + Succinyl-CoA -> CoA + O-Succinyl-L-homoserine in the cytosol. homoserine O-succinyltransferase (EC 2.3.1.46), encoded by Eggerthella_lenta_DSM15644.CDS.1696 or Eggerthella_lenta_DSM15644.CDS.1696_CDS.
- Hydrogen sulfide + O-Succinyl-L-homoserine -> H+ + L-homocysteine + Succinate in the cytosol. O-succinylhomoserine lyase (H2S), irreversible (EC 2.5.1.-, 2.5.1.48), encoded by Eggerthella_lenta_DSM15644.CDS.1698 or Eggerthella_lenta_DSM15644.CDS.1698_CDS.
- 3-Mercaptolactate + NAD+ <-> H+ + 3-mercaptopyruvate + NADH in the cytosol. 3-Mercaptolactate:NAD+ Oxidoreductase, encoded by Eggerthella_lenta_DSM15644.CDS.715 or Eggerthella_lenta_DSM15644.CDS.715_CDS.
- ATP + H2O + L-methionine -> S-Adenosyl-L-methionine + phosphate + Diphosphate in the cytosol. Methionine Adenosyltransferase (EC 2.5.1.6), encoded by Eggerthella_lenta_DSM15644.CDS.155 or Eggerthella_lenta_DSM15644.CDS.155_CDS.
- 3 S-Adenosyl-L-methionine <-> 3 5-Methylthioadenosine + 4 H+ + Nicotianamine in the cytosol. S-adenosyl-L-methionine:S-adenosyl-L-methionine 3-amino-3-carboxypropyltransferase, encoded by Eggerthella_lenta_DSM15644.CDS.2756 or Eggerthella_lenta_DSM15644.CDS.2756_CDS.
- Acetyl-CoA + L-serine -> O-Acetyl-L-serine + CoA in the cytosol. Serine acetyltransferase (EC 2.3.1.30), encoded by Eggerthella_lenta_DSM15644.CDS.2516_CDS or Eggerthella_lenta_DSM15644.CDS.3366 or Eggerthella_lenta_DSM15644.CDS.3325_CDS or Eggerthella_lenta_DSM15644.CDS.3325 or Eggerthella_lenta_DSM15644.CDS.3366_CDS or Eggerthella_lenta_DSM15644.CDS.2516.
- O-Acetyl-L-serine + Hydrogen sulfide -> acetate + L-cysteine + H+ in the cytosol. cysteine synthase (EC 2.5.1.47, 2.5.1.65), encoded by Eggerthella_lenta_DSM15644.CDS.2756_CDS or Eggerthella_lenta_DSM15644.CDS.2756.
- L-serine -> Ammonium + pyruvate in the cytosol. L-Serine Ammonia-Lyase Ec:4.3.1.17, encoded by (Eggerthella_lenta_DSM15644.CDS.655 or Eggerthella_lenta_DSM15644.CDS.655_CDS) and unknown gene.

Genes: Eggerthella_lenta_DSM15644.CDS.50_CDS, Eggerthella_lenta_DSM15644.CDS.50, Eggerthella_lenta_DSM15644.CDS.463_CDS, Eggerthella_lenta_DSM15644.CDS.463, Eggerthella_lenta_DSM15644.CDS.1698, Eggerthella_lenta_DSM15644.CDS.1698_CDS, Eggerthella_lenta_DSM15644.CDS.2756, Eggerthella_lenta_DSM15644.CDS.2756_CDS, Eggerthella_lenta_DSM15644.CDS.1328_CDS, Eggerthella_lenta_DSM15644.CDS.1328, Eggerthella_lenta_DSM15644.CDS.1920_CDS, Eggerthella_lenta_DSM15644.CDS.1920, Eggerthella_lenta_DSM15644.CDS.1696, Eggerthella_lenta_DSM15644.CDS.1696_CDS, Eggerthella_lenta_DSM15644.CDS.715, Eggerthella_lenta_DSM15644.CDS.715_CDS, Eggerthella_lenta_DSM15644.CDS.155, Eggerthella_lenta_DSM15644.CDS.155_CDS, Eggerthella_lenta_DSM15644.CDS.2516_CDS, Eggerthella_lenta_DSM15644.CDS.3366, Eggerthella_lenta_DSM15644.CDS.3325_CDS, Eggerthella_lenta_DSM15644.CDS.3325, Eggerthella_lenta_DSM15644.CDS.3366_CDS, Eggerthella_lenta_DSM15644.CDS.2516, Eggerthella_lenta_DSM15644.CDS.2541, Eggerthella_lenta_DSM15644.CDS.2541_CDS, Eggerthella_lenta_DSM15644.CDS.655, Eggerthella_lenta_DSM15644.CDS.655_CDS